Fructose and mannose metabolism in Pediococcus acidilactici
Subsystem of KBase model GCF_001767275.1, a genome-scale metabolic model of Pediococcus acidilactici. It holds 6 reactions and 7 genes.
The model file names no subsystems; reactions are grouped by the subsystem or pathway that their identifiers have in BiGG, VMH, KEGG or MetaCyc, so a group may be only a fragment of its pathway.

reaction | equation | compartment | EC | gene rule | PMID
rxn01492_c0: ATP:D-fructose-1-phosphate 6-phosphotransferase | ATP + D-fructose-1-phosphate ⇌ ADP + H+ + D-fructose-1,6-bisphosphate | cytosol | 2.7.1.56 | A4V11_RS02765 and A4V11_RS07420 | -
rxn01870_c0: D-Fructose 1-phosphate D-glyceraldehyde-3-phosphate-lyase | D-fructose-1-phosphate ⇌ Glycerone-phosphate + D-Glyceraldehyde | cytosol | 4.1.2.13 | A4V11_RS03695 | -
rxn01621_c0: L-Rhamnulose-1-phosphate lactaldehyde-lyase | L-Rhamnulose 1-phosphate ⇌ Glycerone-phosphate + L-Lactaldehyde | cytosol | 4.1.2.19 | A4V11_RS00230 | -
rxn01761_c0: L-Rhamnose ketol-isomerase | L-Rhamnose ⇌ L-Rhamnulose | cytosol | 5.3.1.14 | A4V11_RS00225 | -
rxn02161_c0: ATP:L-rhamnulose 1-phosphotransferase | ATP + L-Rhamnulose ⇌ ADP + H+ + L-Rhamnulose 1-phosphate | cytosol | 2.7.1.5 | A4V11_RS00215 | -
rxn01329_c0: D-Mannose 6-phosphate 1,6-phosphomutase | D-mannose-6-phosphate ⇌ D-Mannose1-phosphate | cytosol | 5.4.2.8 | A4V11_RS09005 | -